# Alanine, aspartate and glutamate metabolism - Proteus mirabilis HI4320
KEGG pathway pmr00250
Organism: Proteus mirabilis HI4320 (Prokaryotes > Bacteria > Enterobacteria > Proteus)
Derived from the reference map by orthology, which does not show that the pathway is active here.
Class: Metabolism > Amino acid metabolism

[GABA (gamma-Aminobutyrate) shunt (module M00027, partly present)]
(1) L-Glutamate => 4-Aminobutanoate. L-Glutamate <=> 4-Aminobutanoate + CO2 (R00261, EC 4.1.1.15). Catalysed by glutamate decarboxylase: gadB (PMI1407).
(2) 4-Aminobutanoate <=> Succinate semialdehyde. Reaction R01648 or R10178. No gene is listed for this step.
(3) Succinate semialdehyde => Succinate. Succinate semialdehyde + NAD+ + H2O <=> Succinate + NADH + H+ (R00713, EC 1.2.1.16). Catalysed by succinate-semialdehyde dehydrogenase / glutarate-semialdehyde dehydrogenase: gabD (PMI3383). Alternatively: Succinate semialdehyde + NADP+ + H2O <=> Succinate + NADPH + H+ (R00714, EC 1.2.1.16, 1.2.1.79). Catalysed by succinate-semialdehyde dehydrogenase / glutarate-semialdehyde dehydrogenase: gabD.

[Further reactions]
  L-Glutamate <=> Ammonia + 2-Oxoglutarate. L-Glutamate + NADP+ + H2O <=> 2-Oxoglutarate + Ammonia + NADPH + H+ (R00248, EC 1.4.1.13, 1.4.1.4). Catalysed by glutamate dehydrogenase (NADP+): gdhA (PMI3008); glutamate synthase (NADPH) large chain: gltB (PMI3677); glutamate synthase (NADPH) small chain: gltD (PMI3676).
  L-Glutamine + 2-Oxoglutarate => L-Glutamate. 2 L-Glutamate + NADP+ <=> L-Glutamine + 2-Oxoglutarate + NADPH + H+ (R00114, EC 1.4.1.13). Catalysed by glutamate synthase (NADPH) large chain: gltB; glutamate synthase (NADPH) small chain: gltD.
  L-Glutamate => L-Glutamine. ATP + L-Glutamate + Ammonia <=> ADP + Orthophosphate + L-Glutamine (R00253, EC 6.3.1.2). Catalysed by glutamine synthetase: glnA (PMI2882).
  L-Glutamine => Ammonia + L-Glutamate. L-Glutamine + H2O <=> L-Glutamate + Ammonia (R00256, EC 3.5.1.2, 6.3.5.5). Catalysed by glutaminase: glsA (PMI0329); carbamoyl-phosphate synthase large subunit: carB (PMI0021); carbamoyl-phosphate synthase small subunit: carA (PMI0020).
  L-Glutamine => Carbamoyl phosphate. 2 ATP + L-Glutamine + HCO3- + H2O <=> 2 ADP + Orthophosphate + L-Glutamate + Carbamoyl phosphate (R00575, EC 6.3.5.5). Catalysed by carbamoyl-phosphate synthase large subunit: carB; carbamoyl-phosphate synthase small subunit: carA.
  L-Glutamine => D-Glucosamine 6-phosphate. L-Glutamine + D-Fructose 6-phosphate <=> L-Glutamate + D-Glucosamine 6-phosphate (R00768, EC 2.6.1.16). Catalysed by glutamine---fructose-6-phosphate transaminase (isomerizing): glmS (PMI3067).
  L-Glutamine => 5-Phosphoribosylamine. 5-Phosphoribosylamine + Diphosphate + L-Glutamate <=> L-Glutamine + 5-Phospho-alpha-D-ribose 1-diphosphate + H2O (R01072, EC 2.4.2.14). Catalysed by amidophosphoribosyltransferase: purF (PMI1783).
  (S)-1-Pyrroline-5-carboxylate <=> L-Glutamate. (S)-1-Pyrroline-5-carboxylate + NAD+ + 2 H2O <=> L-Glutamate + NADH + H+ (R00707, EC 1.2.1.88). Catalysed by RHH-type transcriptional regulator, proline utilization regulon repressor / proline dehydrogenase / delta 1-pyrroline-5-carboxylate dehydrogenase: putA (PMI1616).
  (S)-1-Pyrroline-5-carboxylate <=> L-Glutamate. (S)-1-Pyrroline-5-carboxylate + NADP+ + 2 H2O <=> L-Glutamate + NADPH + H+ (R00708, EC 1.2.1.88). Catalysed by RHH-type transcriptional regulator, proline utilization regulon repressor / proline dehydrogenase / delta 1-pyrroline-5-carboxylate dehydrogenase: putA.
  L-Alanine <=> Pyruvate. L-Alanine + 2-Oxoglutarate <=> Pyruvate + L-Glutamate (R00258, EC 2.6.1.2). Catalysed by alanine-synthesizing transaminase: PMI1765.
  L-Aspartate <=> Oxaloacetate. L-Aspartate + 2-Oxoglutarate <=> Oxaloacetate + L-Glutamate (R00355, EC 2.6.1.1). Catalysed by aspartate aminotransferase: aspC (PMI0764).
  L-Aspartate => L-Asparagine. ATP + L-Aspartate + Ammonia <=> AMP + Diphosphate + L-Asparagine (R00483, EC 6.3.1.1). Catalysed by aspartate--ammonia ligase: asnA (PMI3052).
  L-Asparagine => L-Aspartate. L-Asparagine + H2O <=> L-Aspartate + Ammonia (R00485, EC 3.5.1.1). Catalysed by L-asparaginase: ansA (PMI1500), ansB (PMI0708); L-asparaginase / beta-aspartyl-peptidase: PMI1222.
  L-Aspartate => Fumarate. L-Aspartate <=> Fumarate + Ammonia (R00490, EC 4.3.1.1). Catalysed by aspartate ammonia-lyase: aspA (PMI2546).
  L-Aspartate => N6-(1,2-Dicarboxyethyl)-AMP. GTP + IMP + L-Aspartate <=> GDP + Orthophosphate + N6-(1,2-Dicarboxyethyl)-AMP (R01135, EC 6.3.4.4). Catalysed by adenylosuccinate synthase: purA (PMI3370).
  N6-(1,2-Dicarboxyethyl)-AMP => Fumarate. N6-(1,2-Dicarboxyethyl)-AMP <=> Fumarate + AMP (R01083, EC 4.3.2.2). Catalysed by adenylosuccinate lyase: PMI2981, purB (PMI0886).
  L-Aspartate => N-Carbamoyl-L-aspartate. Carbamoyl phosphate + L-Aspartate <=> Orthophosphate + N-Carbamoyl-L-aspartate (R01397, EC 2.1.3.2). Catalysed by aspartate carbamoyltransferase catalytic subunit: pyrB (PMI3455); aspartate carbamoyltransferase regulatory subunit: pyrI (PMI3454).
  L-Aspartate => N-(L-Arginino)succinate. ATP + L-Citrulline + L-Aspartate <=> AMP + Diphosphate + N-(L-Arginino)succinate (R01954, EC 6.3.4.5). Catalysed by argininosuccinate synthase: argG (PMI3239).
  N-(L-Arginino)succinate => Fumarate. N-(L-Arginino)succinate <=> Fumarate + L-Arginine (R01086, EC 4.3.2.1). Catalysed by argininosuccinate lyase: argH (PMI3240).
